One subsystem of I48 (AGStecher/OMM12-Resource), a genome-scale metabolic model of Bacteroides caecimuris: 15 reactions and 5 genes.

reaction | equation | compartment | EC | gene rule | PMID
cellobiose glucohydrolase | H2O + CELB => 2 beta-D-Glucose | cytosol | 3.2.1.21 | QQR15881_1 or QQR16397_1 or QQR16412_1 or QQR16511_1 or QQR19018_1 | -
cellobiose glucohydrolase | H2O + CELB => 2 D-Glucose | cytosol | 3.2.1.21 | QQR15881_1 or QQR16397_1 or QQR16412_1 or QQR16511_1 or QQR19018_1 | -
beta-glucosidase (methyl-alpha-D-glucoside) | H2O + alpha-Methyl-D-glucoside <=> D-Glucose + Methanol | cytosol | 3.2.1.21 | QQR15881_1 or QQR16397_1 or QQR16412_1 or QQR16511_1 or QQR19018_1 | -
beta-glucosidase | H2O + beta-Methylglucoside <=> D-Glucose + Methanol | cytosol | 3.2.1.21 | QQR15881_1 or QQR16397_1 or QQR16412_1 or QQR16511_1 or QQR19018_1 | -
beta-D-Glucosyl-2-coumarinate glucohydrolase | H2O + beta-D-Glucosyl-2-coumarinate => D-Glucose + 2-Coumarinate | cytosol | 3.2.1.21 | QQR15881_1 or QQR16397_1 or QQR16412_1 or QQR16511_1 or QQR19018_1 | -
D-Glucoside glucohydrolase | H2O + D-Glucoside => D-Glucose + ROH | cytosol | 3.2.1.21 | QQR15881_1 or QQR16397_1 or QQR16412_1 or QQR16511_1 or QQR19018_1 | -
Cyanoglycoside glucohydrolase | H2O + Cyanoglycoside => D-Glucose + Cyanohydrin | cytosol | 3.2.1.21 | QQR15881_1 or QQR16397_1 or QQR16412_1 or QQR16511_1 or QQR19018_1 | -
cellobiose glucohydrolase | H2O + beta-Cellobiose => 2 beta-D-Glucose | cytosol | 3.2.1.21 | QQR15881_1 or QQR16397_1 or QQR16412_1 or QQR16511_1 or QQR19018_1 | -
cellobiose glucohydrolase | H2O + alpha-Cellobiose => 2 ALPHA-D-GLUCOSE | cytosol | 3.2.1.21 | QQR15881_1 or QQR16397_1 or QQR16412_1 or QQR16511_1 or QQR19018_1 | -
Cyanoglycoside glucohydrolase | H2O + Cyanoglycoside => beta-D-Glucose + Cyanohydrin | cytosol | 3.2.1.21 | QQR15881_1 or QQR16397_1 or QQR16412_1 or QQR16511_1 or QQR19018_1 | -
Cyanoglycoside glucohydrolase | H2O + Cyanoglycoside => Cyanohydrin + ALPHA-D-GLUCOSE | cytosol | 3.2.1.21 | QQR15881_1 or QQR16397_1 or QQR16412_1 or QQR16511_1 or QQR19018_1 | -
beta-D-Glucosyl-2-coumarinate glucohydrolase | H2O + beta-D-Glucosyl-2-coumarinate => beta-D-Glucose + 2-Coumarinate | cytosol | 3.2.1.21 | QQR15881_1 or QQR16397_1 or QQR16412_1 or QQR16511_1 or QQR19018_1 | -
beta-D-Glucosyl-2-coumarinate glucohydrolase | H2O + beta-D-Glucosyl-2-coumarinate => 2-Coumarinate + ALPHA-D-GLUCOSE | cytosol | 3.2.1.21 | QQR15881_1 or QQR16397_1 or QQR16412_1 or QQR16511_1 or QQR19018_1 | -
1,4-beta-D-Glucan glucohydrolase | H2O + Cellulose => beta-D-Glucose | cytosol | 3.2.1.21 | QQR15881_1 or QQR16397_1 or QQR16412_1 or QQR16511_1 or QQR19018_1 | -
Extracellular cellulose degradation | 499 H2O + Cellulose-e0 => 500 D-Glucose | extracellular space | 3.2.1.21 | QQR15881_1 or QQR16397_1 or QQR16412_1 or QQR16511_1 or QQR19018_1 | -

Subsystem: linustatin bioactivation